# Cardiolipin Biosynthesis CL(8:0/12:0/12:0/a-21:0) (SMP0304896)

Organism: Mus musculus
Category: Metabolite Pathway / Metabolic

## Description
Cardiolipin (CL) is an important component of the inner mitochondrial membrane where it constitutes about 20% of the total lipid composition. It is essential for the optimal function of numerous enzymes that are involved in mitochondrial energy metabolism (Wikipedia). Cardiolipin biosynthesis occurs mainly in the mitochondria, but there also exists an alternative synthesis route for CDP-diacylglycerol that takes place in the endoplasmic reticulum. This second route may supplement this pathway. All membrane-localized enzymes are coloured dark green in the image. First, dihydroxyacetone phosphate (or glycerone phosphate) from glycolysis is used by the cytosolic enzyme glycerol-3-phosphate dehydrogenase [NAD(+)] to synthesize sn-glycerol 3-phosphate. Second, the mitochondrial outer membrane enzyme glycerol-3-phosphate acyltransferase esterifies an acyl-group to the sn-1 position of sn-glycerol 3-phosphate to form 1-acyl-sn-glycerol 3-phosphate (lysophosphatidic acid or LPA). Third, the enzyme 1-acyl-sn-glycerol-3-phosphate acyltransferase converts LPA into phosphatidic acid (PA or 1,2-diacyl-sn-glycerol 3-phosphate) by esterifying an acyl-group to the sn-2 position of the glycerol backbone. PA is then transferred to the inner mitochondrial membrane to continue cardiolipin synthesis. Fourth, magnesium-dependent phosphatidate cytidylyltransferase catalyzes the conversion of PA into CDP-diacylglycerol. Fifth, CDP-diacylglycerol--glycerol-3-phosphate 3-phosphatidyltransferase synthesizes phosphatidylglycerophosphate (PGP). Sixth, phosphatidylglycerophosphatase and protein-tyrosine phosphatase dephosphorylates PGP to form phosphatidylglycerol (PG). Last, cardiolipin synthase catalyzes the synthesis of cardiolipin by transferring a phosphatidyl group from a second CDP-diacylglycerol to PG. It requires a divalent metal cation cofactor.

## References
PMID 3027100, PMID 3755721, PMID 3015943, PMID 1721057, PMID 16682971, PMID 16141072